# De Novo Triacylglycerol Biosynthesis TG(21:0/21:0/i-24:0) (SMP0035483, PW036385)

Organism: Homo sapiens
Category: Metabolite Pathway / Metabolic

## Steps
1. NADH + Dihydroxyacetone phosphate + Hydrogen Ion => NAD + Glycerol 3-phosphate; catalyst: Glycerol-3-phosphate dehydrogenase [NAD(+)], cytoplasmic (GPD1)
2. Heneicosanoyl-CoA + Glycerol 3-phosphate => Coenzyme A + LPA(21:0/0:0); catalyst: Glycerol-3-phosphate acyltransferase 1, mitochondrial (GPAM)
3. Heneicosanoyl-CoA + LPA(21:0/0:0) => Coenzyme A + PA(21:0/21:0); catalyst: 1-acyl-sn-glycerol-3-phosphate acyltransferase alpha (AGPAT1)
4. Water + PA(21:0/21:0) => Phosphate + DG(21:0/21:0/0:0); catalyst: Phosphatidate phosphatase LPIN1 (LPIN1)
5. Isotetracosanoyl-CoA + DG(21:0/21:0/0:0) => Coenzyme A + TG(21:0/21:0/i-24:0); catalyst: Diacylglycerol O-acyltransferase 1 (DGAT1)

## Linked pathways
Glycolysis via Dihydroxyacetone phosphate

## Proteins
Glycerol-3-phosphate acyltransferase 1, mitochondrial (GPAM, Q9HCL2); Glycerol-3-phosphate dehydrogenase [NAD(+)], cytoplasmic (GPD1, P21695); 1-acyl-sn-glycerol-3-phosphate acyltransferase alpha (AGPAT1, Q99943); Diacylglycerol O-acyltransferase 1 (DGAT1, O75907); Phosphatidate phosphatase LPIN1 (LPIN1, Q14693)

## Metabolites
Coenzyme A; DG(21:0/21:0/0:0); Dihydroxyacetone phosphate; Glycerol 3-phosphate; Heneicosanoyl-CoA; Hydrogen Ion; Isotetracosanoyl-CoA; LPA(21:0/0:0); NAD; NADH; PA(21:0/21:0); Phosphate; TG(21:0/21:0/i-24:0); Water

## Description
A triglyceride (TG, triacylglycerol, TAG, or triacylglyceride) is an ester derived from glycerol and three fatty acids. Triglycerides are the main constituents of body fat in humans and other animals, as well as vegetable fat. They are also present in the blood to enable the bidirectional transference of adipose fat and blood glucose from the liver, and are a major component of human skin oils. (Wikipedia) De novo biosynthesis of triglycerides is also known as the phosphatidic acid pathway, and it is mainly associated with the liver and adipose tissue. All membrane-localized enzymes are coloured dark green in the image. First, dihydroxyacetone phosphate (or glycerone phosphate) from glycolysis is used by the cytosolic enzyme glycerol-3-phosphate dehydrogenase [NAD(+)] to synthesize sn-glycerol 3-phosphate. Second, the mitochondrial outer membrane enzyme glycerol-3-phosphate acyltransferase esterifies an acyl-group to the sn-1 position of sn-glycerol 3-phosphate to form 1-acyl-sn-glycerol 3-phosphate (lysophosphatidic acid or LPA). The next three steps are localized to the endoplasmic reticulum membrane. The enzyme 1-acyl-sn-glycerol-3-phosphate acyltransferase converts LPA into phosphatidic acid (1,2-diacyl-sn-glycerol 3-phosphate) by esterifying an acyl-group to the sn-2 position of the glycerol backbone. Next, magnesium-dependent phosphatidate phosphatase catalyzes the conversion of phosphatidic acid into diacylglycerol. Last, the enzyme diacylglycerol O-acyltransferase synthesizes triacylglycerol from diacylglycerol and a fatty acyl-CoA.

## References
PMID 18238778, PMID 21873652, PMID 16214399, PMID 8944226, PMID 24549054, PMID 7772607, PMID 14702039, PMID 17974005